NAD/NADH phosphorylation and dephosphorylation in Cucumis sativus
Subsystem of Cucumis_sativus_SEED_model (dengxiao01/model_contorl), a genome-scale metabolic model of Cucumis sativus. It holds 3 reactions and 1 gene.
The model file names no subsystems; reactions are grouped by the subsystem or pathway that their identifiers have in BiGG, VMH, KEGG or MetaCyc, so a group may be only a fragment of its pathway.

- ATP + NADH -> NADPH + ADP + H+ in the cytosol_0. ATP:NADH 2'-phosphotransferase (EC 2.7.1.86), encoded by Cucsa.143470.1.
- ATP + NADH -> NADPH + ADP + H+ in the peroxisome_0. ATP:NADH 2'-phosphotransferase (EC 2.7.1.86), encoded by Cucsa.143470.1.
- H2O + NADPH <-> NADH + Phosphate in the cytosol_0. RXN-7703 (EC 3.1.3.-), encoded by unknown gene.